Butanoate metabolism in Lactobacillus reuteri DSM 20016
Subsystem of EMBL GEMs Lactobacillus reuteri DSM 20016, a genome-scale metabolic model of Lactobacillus reuteri DSM 20016. It holds 5 reactions and 2 genes.
The model file names no subsystems; reactions are grouped by the subsystem or pathway that their identifiers have in BiGG, VMH, KEGG or MetaCyc, so a group may be only a fragment of its pathway.

1. Acetoin dehydrogenase (ACTD), EC 1.1.1.303
   NAD+ + R Acetoin -> H+ + NADH + Diacetyl  (cytosol)
   Genes: WP_011953536.1

2. Acetoin dehydrogenase (ACTDa)
   NADP+ + R Acetoin -> H+ + NADPH + Diacetyl  (cytosol)
   Genes: WP_011953536.1

3. Butyrate kinase (BUTKr), EC 2.7.2.7
   ATP + Butyrate (n-C4:0) -> ADP + Butanoyl phosphate  (cytosol)

4. Phosphate butyryltransferase (PBUTT), EC 2.3.1.19
   Butanoyl-CoA + Phosphate <-> CoA + Butanoyl phosphate  (cytosol)
   Genes: WP_003666452.1

5. HCO3 equilibration reaction (HCO3E), EC 4.2.1.1
   CO2 + H2O <-> H+ + Bicarbonate  (cytosol)
   Genes: none (spontaneous)